C5-Branched dibasic acid metabolism in an organism that the file does not name
Subsystem of ecModel_batch_improved (Yeast-Species-GEMs, ec_yHMPu5000034710_Kluyveromyces_dobzhanskii_GEM), a genome-scale metabolic model of an organism that the file does not name. It holds 7 reactions and 3 genes.

- 2-oxobutanoate + H+ + pyruvate -> pmet_r_0016 in the mitochondrion. 2-aceto-2-hydroxybutanoate synthase (arm), encoded by (A0A0A8LCQ0_9SACH and A0A0A8LA23_9SACH) or A0A0A8LA23_9SACH.
- pmet_r_0016 [mitochondrion] + 1.7253e-05 prot_A0A0A8LA23 [cytoplasm] + 1.7253e-05 prot_A0A0A8LCQ0 [cytoplasm] -> (S)-2-acetyl-2-hydroxybutanoate [mitochondrion] + CO2 [mitochondrion]. 2-aceto-2-hydroxybutanoate synthase (No1), encoded by A0A0A8LCQ0_9SACH and A0A0A8LA23_9SACH.
- pmet_r_0016 [mitochondrion] + 1.7253e-05 prot_A0A0A8LA23 [cytoplasm] -> (S)-2-acetyl-2-hydroxybutanoate [mitochondrion] + CO2 [mitochondrion]. 2-aceto-2-hydroxybutanoate synthase (No2), encoded by A0A0A8LA23_9SACH.
- (2R,3S)-3-isopropylmalate + NAD + 3.0694e-05 prot_A0A0A8L216 -> (2S)-2-isopropyl-3-oxosuccinate + H+ + NADH in the cytoplasm. 3-isopropylmalate dehydrogenase (No1), encoded by A0A0A8L216_9SACH.
- H+ + 2 pyruvate -> pmet_r_0097 in the mitochondrion. acetolactate synthase (arm), encoded by (A0A0A8LCQ0_9SACH and A0A0A8LA23_9SACH) or A0A0A8LA23_9SACH.
- 3.4507e-05 prot_A0A0A8LA23 [cytoplasm] + 3.4507e-05 prot_A0A0A8LCQ0 [cytoplasm] + pmet_r_0097 [mitochondrion] -> 2-acetyllactic acid [mitochondrion] + CO2 [mitochondrion]. acetolactate synthase (No1), encoded by A0A0A8LCQ0_9SACH and A0A0A8LA23_9SACH.
- 3.4507e-05 prot_A0A0A8LA23 [cytoplasm] + pmet_r_0097 [mitochondrion] -> 2-acetyllactic acid [mitochondrion] + CO2 [mitochondrion]. acetolactate synthase (No2), encoded by A0A0A8LA23_9SACH.

Genes: A0A0A8LCQ0_9SACH, A0A0A8LA23_9SACH, A0A0A8L216_9SACH